One subsystem of KBase model GCF_000218875.1, a genome-scale metabolic model of Zymomonas mobilis subsp. pomaceae ATCC 29192: 29 reactions and 26 genes.
The model file names no subsystems; reactions are grouped by the subsystem or pathway that their identifiers have in BiGG, VMH, KEGG or MetaCyc, so a group may be only a fragment of its pathway.

reaction | equation | compartment | EC | gene rule | PMID
ATP:CMP phosphotransferase | ATP + CMP + H+ <=> ADP + CDP | cytosol | 2.7.4.14, 2.7.4.25 | ZYMOP_RS06915 | -
2'-Deoxycytidine diphosphate:oxidized-thioredoxin 2'-oxidoreductase | CDP + trdrd => H2O + dCDP + trdox | cytosol | 1.17.4.1 | ZYMOP_RS03950 or ZYMOP_RS01245 | -
ATP:dCMP phosphotransferase | ATP + H+ + dCMP <=> ADP + dCDP | cytosol | 2.7.4.14, 2.7.4.25 | ZYMOP_RS06915 | -
NADPH:oxidized-thioredoxin oxidoreductase | NADPH + H+ + trdox <=> NADP + trdrd | cytosol | 1.6.4.5, 1.8.1.9 | ZYMOP_RS00790 | -
2'-Deoxyuridine 5'-triphosphate:oxydized-thioredoxin 2'-oxidoreductase | CTP + trdrd => H2O + dCTP + trdox | cytosol | 1.17.4.2 | ZYMOP_RS01300 | -
dCTP aminohydrolase | H2O + H+ + dCTP => NH3 + dUTP | cytosol | 3.5.4.13 | ZYMOP_RS02070 | -
dUTP nucleotidohydrolase | H2O + dUTP => PPi + 2 H+ + dUMP | cytosol | 3.6.1.19, 3.6.1.23 | ZYMOP_RS00570 | -
ATP:deoxyuridine 5'-phosphotransferase | ATP + Deoxyuridine <=> ADP + H+ + dUMP | cytosol | 2.7.1.21 | ZYMOP_RS03410 | -
2'-Deoxyuridine 5'-monophosphate phosphohydrolase | H2O + dUMP => Phosphate + Deoxyuridine | cytosol | 3.1.3.5 | ZYMOP_RS01495 | -
5,10-Methylenetetrahydrofolate:dUMP C-methyltransferase | 5-10-Methylenetetrahydrofolate + dUMP => dTMP + Dihydrofolate | cytosol | 2.1.1.45 | ZYMOP_RS07095 | -
ATP:thymidine 5'-phosphotransferase | ATP + Thymidine <=> ADP + H+ + dTMP | cytosol | 2.7.1.21 | ZYMOP_RS03410 | -
ATP:dTMP phosphotransferase | ATP + H+ + dTMP <=> ADP + dTDP | cytosol | 2.7.4.12, 2.7.4.13, 2.7.4.9 | ZYMOP_RS01025 | -
2'-Deoxyuridine 5'-triphosphate:oxydized-thioredoxin 2'-oxidoreductase | UTP + trdrd => H2O + dUTP + trdox | cytosol | 1.17.4.2 | ZYMOP_RS01300 | -
2'-Deoxyuridine 5'-diphosphate:oxidized-thioredoxin 2'-oxidoreductase | UDP + trdrd => H2O + dUDP + trdox | cytosol | 1.17.4.1 | ZYMOP_RS03950 or ZYMOP_RS01245 | -
ATP:CDP phosphotransferase | ATP + CDP => ADP + CTP | cytosol | 2.7.4.6 | - | -
UTP:ammonia ligase(ADP-forming) | ATP + NH3 + UTP <=> ADP + Phosphate + CTP + 2 H+ | cytosol | 6.3.4.2 | ZYMOP_RS03870 | -
CTP aminohydrolase | H2O + CTP + H+ => NH3 + UTP | cytosol | 3.5.4.13 | ZYMOP_RS02070 | -
UTP:L-glutamine amido-ligase (ADP-forming) | H2O + ATP + L-Glutamine + UTP => ADP + Phosphate + L-Glutamate + CTP + 2 H+ | cytosol | 6.3.4.2 | ZYMOP_RS03870 | -
Orotidine-5'-phosphate:diphosphate phospho-alpha-D-ribosyl-transferase | PRPP + Orotate => PPi + H+ + Orotidylic acid | cytosol | 2.4.2.10 | ZYMOP_RS07315 | -
orotidine-5'-phosphate carboxy-lyase (UMP-forming) | H+ + Orotidylic acid => CO2 + UMP | cytosol | 4.1.1.23 | ZYMOP_RS03245 | -
(S)-Dihydroorotate amidohydrolase | H2O + S-Dihydroorotate <=> H+ + N-Carbamoyl-L-aspartate | cytosol | 3.5.2.3 | ZYMOP_RS07410 and ZYMOP_RS02360 | -
ITP:cytidine 5'-phosphotransferase | ITP + Cytidine <=> CMP + H+ + IDP | cytosol | 2.7.1.48 | ZYMOP_RS06915 | -
uracil hydro-lyase (adding D-ribose 5-phosphate;pseudouridine-5'-phosphate-forming) | Uracil + ribose-5-phosphate => H2O + Pseudouridine 5'-phosphate | cytosol | 3.2.-.-, 4.2.1.70 | (ZYMOP_RS03415 and ZYMOP_RS02325) or (ZYMOP_RS03970 and ZYMOP_RS02535 and ZYMOP_RS03290) | -
P1,P4-bis(5'-uridyl)-tetraphosphate uridylohydrolase | H2O + UppppU => UTP + H+ + UMP | cytosol | 3.6.1.17 | ZYMOP_RS08295 | -
hydrogen-carbonate:L-glutamine amido-ligase (ADP-forming, carbamate-phosphorylating) | H2O + 2 ATP + L-Glutamine + H2CO3 => 2 ADP + Phosphate + L-Glutamate + 2 H+ + Carbamoylphosphate | cytosol | 6.3.5.5 | ZYMOP_RS07740 and ZYMOP_RS07745 | -
Carbamoyl-phosphate:L-aspartate carbamoyltransferase | L-Aspartate + Carbamoylphosphate => Phosphate + H+ + N-Carbamoyl-L-aspartate | cytosol | 2.1.3.2 | ZYMOP_RS02365 | -
Deoxycytidine aminohydrolase | H2O + H+ + Deoxycytidine => NH3 + Deoxyuridine | cytosol | 3.5.4.14, 3.5.4.5 | ZYMOP_RS02065 | -
Cytidine aminohydrolase | H2O + H+ + Cytidine => NH3 + Uridine | cytosol | 3.5.4.5 | ZYMOP_RS02065 | -
ATP:UDP phosphotransferase | ATP + UDP => ADP + UTP | cytosol | 2.7.4.6 | - | -

Subsystem: Pyrimidine metabolism